Cardiolipin Biosynthesis CL(a-13:0/i-20:0/i-19:0/a-15:0) (SMP0048069, PW048975)

Organism: Homo sapiens
Category: Disease

Description:
Cardiolipin (CL) is an important component of the inner mitochondrial membrane where it constitutes about 20% of the total lipid composition. It is essential for the optimal function of numerous enzymes that are involved in mitochondrial energy metabolism. (Wikipedia) Cardiolipin biosynthesis occurs mainly in the mitochondria, but there also exists an alternative synthesis route for CDP-diacylglycerol that takes place in the endoplasmic reticulum. This second route may supplement this pathway. All membrane-localized enzymes are coloured dark green in the image. First, dihydroxyacetone phosphate (or glycerone phosphate) from glycolysis is used by the cytosolic enzyme glycerol-3-phosphate dehydrogenase [NAD(+)] to synthesize sn-glycerol 3-phosphate. Second, the mitochondrial outer membrane enzyme glycerol-3-phosphate acyltransferase esterifies an acyl-group to the sn-1 position of sn-glycerol 3-phosphate to form 1-acyl-sn-glycerol 3-phosphate (lysophosphatidic acid or LPA). Third, the enzyme 1-acyl-sn-glycerol-3-phosphate acyltransferase converts LPA into phosphatidic acid (PA or 1,2-diacyl-sn-glycerol 3-phosphate) by esterifying an acyl-group to the sn-2 position of the glycerol backbone. PA is then transferred to the inner mitochondrial membrane to continue cardiolipin synthesis. Fourth, magnesium-dependent phosphatidate cytidylyltransferase catalyzes the conversion of PA into CDP-diacylglycerol. Fifth, CDP-diacylglycerol--glycerol-3-phosphate 3-phosphatidyltransferase synthesizes phosphatidylglycerophosphate (PGP). Sixth, phosphatidylglycerophosphatase and protein-tyrosine phosphatase dephosphorylates PGP to form phosphatidylglycerol (PG). Last, cardiolipin synthase catalyzes the synthesis of cardiolipin by transferring a phosphatidyl group from a second CDP-diacylglycerol to PG. It requires a divalent metal cation cofactor. Newly synthesized cardiolipins undergo remodeling, a process carried out by the enzyme tafazzin. A mutated tafazzin gene disrupts this post-synthetic remodeling and causes Barth syndrome (BTHS), an X-linked human disease (PMID: 16973164). BTHS patients seem to lack acyl specificity and consequently, many potential cardiolipin species can exist (PMID: 16226238).

Proteins:
Phosphatidate cytidylyltransferase 2 (CDS2, O95674); Cardiolipin synthase (CRLS1, Q9UJA2); CDP-diacylglycerol--glycerol-3-phosphate 3-phosphatidyltransferase, mitochondrial (PGS1, Q32NB8); Glycerol-3-phosphate acyltransferase 1, mitochondrial (GPAM, Q9HCL2); Glycerol-3-phosphate dehydrogenase [NAD(+)], cytoplasmic (GPD1, P21695); Phosphatidylglycerophosphatase and protein-tyrosine phosphatase 1 (PTPMT1, Q8WUK0); 1-acyl-sn-glycerol-3-phosphate acyltransferase epsilon (AGPAT5, Q9NUQ2)

Metabolites:
Anteisotridecanoyl-CoA; CDP-DG(a-13:0/i-20:0); CDP-DG(i-19:0/a-15:0); CL(a-13:0/i-20:0/i-19:0/a-15:0); Coenzyme A; Cytidine monophosphate; Cytidine triphosphate; Dihydroxyacetone phosphate; Glycerol 3-phosphate; Hydrogen Ion; Isoeicosanoyl-CoA; LPA(a-13:0/0:0); NAD; NADH; PA(a-13:0/i-20:0); PG(a-13:0/i-20:0); PGP(a-13:0/i-20:0); Phosphate; Pyrophosphate; Water

Reactions:
1. NADH + Dihydroxyacetone phosphate + Hydrogen Ion => NAD + Glycerol 3-phosphate; catalyst: Glycerol-3-phosphate dehydrogenase [NAD(+)], cytoplasmic (GPD1)
2. Anteisotridecanoyl-CoA + Glycerol 3-phosphate => Coenzyme A + LPA(a-13:0/0:0); catalyst: Glycerol-3-phosphate acyltransferase 1, mitochondrial (GPAM)
3. LPA(a-13:0/0:0) + Isoeicosanoyl-CoA => Coenzyme A + PA(a-13:0/i-20:0); catalyst: 1-acyl-sn-glycerol-3-phosphate acyltransferase epsilon (AGPAT5)
4. Cytidine triphosphate + PA(a-13:0/i-20:0) => CDP-DG(a-13:0/i-20:0) + Pyrophosphate; catalyst: Phosphatidate cytidylyltransferase 2 (CDS2); EC 2.7.7.41
5. CDP-DG(a-13:0/i-20:0) + Glycerol 3-phosphate => Cytidine monophosphate + PGP(a-13:0/i-20:0); catalyst: CDP-diacylglycerol--glycerol-3-phosphate 3-phosphatidyltransferase, mitochondrial (PGS1); EC 2.7.8.5
6. Water + PGP(a-13:0/i-20:0) => PG(a-13:0/i-20:0) + Phosphate; catalyst: Phosphatidylglycerophosphatase and protein-tyrosine phosphatase 1 (PTPMT1)
7. PG(a-13:0/i-20:0) + CDP-DG(i-19:0/a-15:0) => Cytidine monophosphate + CL(a-13:0/i-20:0/i-19:0/a-15:0); catalyst: Cardiolipin synthase (CRLS1)

Linked pathways:
Glycolysis via Dihydroxyacetone phosphate

References:
PMID 16678169, PMID 21173190, PMID 22409430, PMID 18238778, PMID 16460752, PMID 24549054, PMID 7772607, PMID 14702039, PMID 17974005